Pentose and glucuronate interconversions in Enterococcus faecalis B3286
Subsystem of AGORA2 Enterococcus faecalis B3286, a genome-scale metabolic model of Enterococcus faecalis B3286, version 2.01. It holds 7 reactions and 9 genes.

- L-arabinitol + Nicotinamide adenine dinucleotide phosphate <-> L-arabinose + proton + Nicotinamide adenine dinucleotide phosphate - reduced in the cytosol. L-arabinitol:NADP oxidoreductase (EC 1.1.1.21), encoded by SQ1_RS09785 or SQ1_RS07275. MetaNetX MNXR757.
- D-Mannonate -> 2-Dehydro-3-deoxy-D-gluconate + Water in the cytosol. D-mannonate hydrolyase (EC 4.2.1.8), encoded by SQ1_RS19455. MetaNetX MNXR3617.
- 2-Dehydro-3-deoxy-D-gluconate + ATP -> 2-Dehydro-3-deoxy-D-gluconate 6-phosphate + ADP + proton in the cytosol. 2-dehydro-3-deoxygluconokinase (EC 2.7.1.178, 2.7.1.45), encoded by SQ1_RS06215 or SQ1_RS15200.
- L-Ribulose 5-phosphate <-> L-Xylulose 5-phosphate in the cytosol. L-ribulose-5-phosphate 3-epimerase (EC 5.1.3.22, 5.-.-.-), encoded by 1157397.3.3034_38.peg. MetaNetX MNXR5347.
- L-Ribulose 5-phosphate <-> D-xylulose 5-phosphate(2-) in the cytosol. L-ribulose-phosphate 4-epimerase (EC 5.1.3.4), encoded by SQ1_RS09755. MetaNetX MNXR4588.
- ATP + L-xylulose <-> ADP + proton + L-Xylulose 1-phosphate in the cytosol. Rhamnulokinase (EC 2.7.1.5), encoded by SQ1_RS06255. MetaNetX MNXR73818.
- aldehydo-D-xylose <-> D-xylulose in the cytosol. xylose isomerase (EC 5.3.1.5), encoded by SQ1_RS06915. MetaNetX MNXR93714.